One carbon pool by folate - Arthrobacter sp. UKPF54-2
KEGG pathway artu00670
Organism: Arthrobacter sp. UKPF54-2 (Prokaryotes > Bacteria > Actinomycetota > Arthrobacter)
The steps and any description are KEGG's general ones. This genome's genes are matched to them by orthology.
Only part of this genome's gene assignments is listed here.
Class: Metabolism > Metabolism of cofactors and vitamins

## Reactions
- 10-Formyltetrahydrofolate <=> Tetrahydrofolate. Tetrahydrofolate + Formate + ATP <=> ADP + Orthophosphate + 10-Formyltetrahydrofolate (R00943, EC 6.3.4.3). Catalysed by formate--tetrahydrofolate ligase: E7Y32_09570.
- Tetrahydrofolate <=> 5,10-Methylenetetrahydrofolate. [Protein]-S8-aminomethyldihydrolipoyllysine + Tetrahydrofolate <=> Dihydrolipoylprotein + 5,10-Methylenetetrahydrofolate + Ammonia (R04125, EC 2.1.2.10). Catalysed by glycine cleavage system T protein (aminomethyltransferase): gcvT (E7Y32_02340), gcvT (E7Y32_12770).
- 5,10-Methenyltetrahydrofolate => Folinic acid. Folinic acid <=> 5,10-Methenyltetrahydrofolate + H2O (R02300, EC 2.1.2.10). Catalysed by glycine cleavage system T protein (aminomethyltransferase): gcvT.
- 10-Formyltetrahydrofolate => Tetrahydrofolate. 10-Formyltetrahydrofolate + H2O <=> Formate + Tetrahydrofolate (R00944, EC 3.5.1.10). Catalysed by formyltetrahydrofolate deformylase: purU (E7Y32_01285), purU (E7Y32_07250), purU (E7Y32_12785).
- 10-Formyltetrahydrofolate <=> Tetrahydrofolate. 10-Formyltetrahydrofolate + 1-(5'-Phosphoribosyl)-5-amino-4-imidazolecarboxamide <=> Tetrahydrofolate + 1-(5'-Phosphoribosyl)-5-formamido-4-imidazolecarboxamide (R04560, EC 2.1.2.3). Catalysed by phosphoribosylaminoimidazolecarboxamide formyltransferase / IMP cyclohydrolase: purH (E7Y32_01360).

## Other genes on the map
- gcvP (E7Y32_02345): glycine cleavage system P protein (glycine dehydrogenase) [K00281; EC 1.4.4.2]
- gcvP (E7Y32_12775): glycine cleavage system P protein (glycine dehydrogenase) [K00281; EC 1.4.4.2]
- lpdA (E7Y32_15005): dihydrolipoyl dehydrogenase [K00382; EC 1.8.1.4]
- gcvH (E7Y32_02335): glycine cleavage system H protein [K02437]
- gcvH (E7Y32_12765): glycine cleavage system H protein [K02437]
- gcvH (E7Y32_15340): glycine cleavage system H protein [K02437]

## Modules complete in this genome
- Glycine cleavage system (M00621)
